28189.7 (emmamglass/PATHGENN): Riboflavin metabolism
Organism: Capnocytophaga cynodegmi
10 reactions and 10 genes.
The model file names no subsystems; reactions are grouped by the subsystem or pathway that their identifiers have in BiGG, VMH, KEGG or MetaCyc, so a group may be only a fragment of its pathway.
The model names genes by KEGG entries, such as emu:EMQU_0998. These are probably homologs, not this organism's own genes.

- 5-Amino-6--5-phosphoribitylaminouracil + H2O → Phosphate + 4--1-D-Ribitylamino-5-aminouracil in the cytosol. 5-amino-6-(5-phosphoribitylamino)uracil phosphatase (EC 3.1.3.-, 3.1.3.104), encoded by emu:EMQU_0998 or cdj:BFC22_05320.
- 4--1-D-Ribitylamino-5-aminouracil + 3-4-dihydroxy-2-butanone4-phosphate → 6-7-Dimethyl-8--1-D-ribityllumazine + 2 H2O + Phosphate + H+ in the cytosol. 5-amino-6-(D-ribitylamino)uracil butanedionetransferase (EC 2.5.1.78), encoded by ccyn:CGC48_09060.
- H+ + 2 6-7-Dimethyl-8--1-D-ribityllumazine → Riboflavin + 4--1-D-Ribitylamino-5-aminouracil in the cytosol. 6,7-Dimethyl-8-(1-D-ribityl)lumazine:6,7-dimethyl-8-(1-D-ribityl) (EC 2.5.1.9), encoded by ccyn:CGC48_05240.
- Riboflavin + ATP ⇌ FMN + ADP in the cytosol. ATP:riboflavin 5'-phosphotransferase (EC 2.7.1.26), encoded by ccyn:CGC48_01040 or sbr:SY1_23010.
- ATP + FMN → FAD + PPi in the cytosol. ATP:FMN adenylyltransferase (EC 2.7.7.2), encoded by ccyn:CGC48_01040 or sbr:SY1_23010.
- H2O + FMN → Phosphate + H+ + Riboflavin in the cytosol. Fmn Hydrolase (EC 3.1.3.-, 3.1.3.102, 3.1.3.2), encoded by cdj:BFC22_05320 or grw:FTO74_07545.
- NADP + 5-Amino-6--5-phosphoribitylaminouracil ⇌ NADPH + H+ + 5-Amino-6--5-phosphoribosylaminouracil in the cytosol. 5-Amino-6-(5-Phosphoribitylamino)Uracil:Nadp+ 1'-Oxidoreductase (EC 1.1.1.193), encoded by ccyn:CGC48_03205.
- 3 H2O + GTP → PPi + Formate + 3 H+ + 2,5-Diamino-6-(5'-phosphoribosylamino)-4-pyrimidineone in the cytosol. GTP 7,8-8,9-dihydrolase (diphosphate-forming) (EC 3.5.4.25), encoded by arn:CGK93_10245 or ccyn:CGC48_11385.
- 2,5-Diamino-6-(5'-phosphoribosylamino)-4-pyrimidineone + H2O + H+ → 5-Amino-6--5-phosphoribosylaminouracil + NH3 in the cytosol. 2,5-Diamino-6-hydroxy-4-(5-phosphoribosylamino)-pyrimidine 2-aminohydrolase (EC 3.5.4.26), encoded by ccyn:CGC48_03205.
- D-Ribulose5-phosphate → Formate + H+ + 3-4-dihydroxy-2-butanone4-phosphate in the cytosol. 3,4-Dihydroxy-2-butanone 4-phosphate synthase (EC 4.1.99.12), encoded by ccyn:CGC48_11385.